2702.328 (emmamglass/bacterialvaginosis_interactions): Alanine, aspartate and glutamate metabolism
Organism: Gardnerella vaginalis
9 reactions and 13 genes.
The model file names no subsystems; reactions are grouped by the subsystem or pathway that their identifiers have in BiGG, VMH, KEGG or MetaCyc, so a group may be only a fragment of its pathway.
The model names genes by KEGG entries, such as gvg:HMPREF0421_20588. These are probably homologs, not this organism's own genes.

1. ARGSS, EC 6.3.4.5
   Citrulline + ATP + L-Aspartate → L-Argininosuccinate + PPi + AMP + 2 H+  (cytosol)
   Genes: gvg:HMPREF0421_20588

2. 2-(Nomega-L-arginino)succinate arginine-lyase (fumarate-forming), EC 4.3.2.1
   L-Argininosuccinate ⇌ L-Arginine + Fumarate  (cytosol)
   Genes: gvg:HMPREF0421_20589

3. GLUN, EC 3.5.1.2, 3.5.1.38, 6.3.5.4
   H2O + L-Glutamine → NH3 + L-Glutamate  (cytosol)
   Genes: gvh:HMPREF9231_0807 or haxi:HAALTHF_04080n or gvg:HMPREF0421_20758

4. Glucosamine--Fructose-6-Phosphate Aminotransferase (Isomerizing), EC 2.6.1.16
   L-Glutamine + D-fructose-6-phosphate ⇌ L-Glutamate + D-Glucosamine phosphate  (cytosol)
   Genes: gvh:HMPREF9231_0647

5. Glutamate-Ammonia Ligase, EC 6.3.1.2
   ATP + NH3 + L-Glutamate → ADP + Phosphate + L-Glutamine + H+  (cytosol)
   Genes: gvg:HMPREF0421_20432 or gvg:HMPREF0421_20521

6. GOGAT, EC 1.4.1.13
   NADP + 2 L-Glutamate ⇌ NADPH + 2-Oxoglutarate + L-Glutamine + H+  (cytosol)
   Genes: pho:PH0876 or dps:DP0632

7. Glutamate Dehydrogenase 2, EC 1.4.1.3, 1.4.1.4
   H2O + NADP + L-Glutamate ⇌ NADPH + NH3 + 2-Oxoglutarate + H+  (cytosol)
   Genes: pho:PH0876 or dps:DP0632

8. ALT, EC 2.6.1.2
   2-Oxoglutarate + L-Alanine ⇌ Pyruvate + L-Glutamate  (cytosol)
   Genes: gvg:HMPREF0421_20798 or gvh:HMPREF9231_0108

9. 2-oxoglutarate-glutamate aminotransferase, EC 2.6.1.1
   2-Oxoglutarate + L-Aspartate ⇌ L-Glutamate + Oxaloacetate  (cytosol)
   Genes: gvh:HMPREF9231_1230